Citrate cycle (TCA cycle) in Saccharomyces cerevisiae S288C
Subsystem of Model Exported from COBRA Toolbox (hongzhonglu/yeast_GEM_multi_omics_analysis), a genome-scale metabolic model of Saccharomyces cerevisiae S288C. It holds 12 reactions and 21 genes.

- fumarate + H2O <-> (S)-malate in the cytoplasm. fumarase, cytoplasmic, encoded by FUM1 [YPL262W].
- (S)-malate + NAD <-> H+ + NADH + oxaloacetate in the cytoplasm. malate dehydrogenase, cytoplasmic, encoded by MDH2 [YOL126C].
- isocitrate + NAD -> 2-oxoglutarate + CO2 + NADH in the cytoplasm. isocitrate dehydrogenase (NAD+), encoded by IDH1 [YNL037C] and IDH2 [YOR136W].
- 2-oxoglutarate + H+ + lipoamide -> CO2 + S(8)-succinyldihydrolipoamide in the cytoplasm. oxoglutarate dehydrogenase (lipoamide), encoded by (KGD2 [YDR148C] and LPD1 [YFL018C] and KGD1 [YIL125W] and KGD4 [YFR049W]) or (KGD2 [YDR148C] and LPD1 [YFL018C] and KGD1 [YIL125W]).
- CoA + S(8)-succinyldihydrolipoamide -> dihydrolipoamide + succinyl-CoA in the cytoplasm. oxoglutarate dehydrogenase (dihydrolipoamide S-succinyltransferase), encoded by (KGD2 [YDR148C] and LPD1 [YFL018C] and KGD1 [YIL125W] and KGD4 [YFR049W]) or (KGD2 [YDR148C] and LPD1 [YFL018C] and KGD1 [YIL125W]).
- ADP + phosphate + succinyl-CoA -> ATP + CoA + succinate in the cytoplasm. succinate-CoA ligase (ADP-forming), encoded by LSC2 [YGR244C] and LSC1 [YOR142W].
- succinate + ubiquinone-6 <-> fumarate + ubiquinol-6 in the cytoplasm. succinate dehydrogenase (ubiquinone-6), encoded by (SDH4 [YDR178W] and SDH9 [YJL045W] and SDH3 [YKL141W] and SDH2 [YLL041C]) or (SDH4 [YDR178W] and SDH3 [YKL141W] and SDH1 [YKL148C] and SDH2 [YLL041C]) or (SHH4 [YLR164W] and SDH9 [YJL045W] and SDH3 [YKL141W] and SDH2 [YLL041C]).
- fumarate + H2O <-> (S)-malate in the cytoplasm. fumarase, encoded by FUM1 [YPL262W].
- (S)-malate + NAD <-> H+ + NADH + oxaloacetate in the cytoplasm. malate dehydrogenase, encoded by MDH1 [YKL085W].
- acetyl-CoA + H2O + oxaloacetate -> citrate + CoA + H+ in the cytoplasm. citrate synthase, encoded by CIT1 [YNR001C] or CIT3 [YPR001W].
- (S)-malate + NAD <-> H+ + NADH + oxaloacetate in the cytoplasm. malate dehydrogenase, peroxisomal, encoded by MDH3 [YDL078C].
- isocitrate + NADP(+) -> 2-oxoglutarate + CO2 + NADPH in the cytoplasm. isocitrate dehydrogenase, encoded by IDP1 [YDL066W].

Genes: CIT1, CIT3, FUM1, IDH1, IDH2, MDH1, MDH2, MDH3, KGD2, LPD1, KGD1, KGD4, SDH4, SDH9, SDH3, SDH2, SDH1, SHH4, LSC2, LSC1, IDP1